Cardiolipin Biosynthesis CL(18:2(9Z,12Z)/20:2(11Z,14Z)/20:2(11Z,14Z)/20:3(11Z,14Z,17Z)) (SMP0218025)

Organism: Homo sapiens
Category: Metabolite Pathway / Metabolic

Summary:
Cardiolipin (CL) is an important component of the inner mitochondrial membrane where it constitutes about 20% of the total lipid composition. It is essential for the optimal function of numerous enzymes that are involved in mitochondrial energy metabolism (Wikipedia). Cardiolipin biosynthesis occurs mainly in the mitochondria, but there also exists an alternative synthesis route for CDP-diacylglycerol that takes place in the endoplasmic reticulum. This second route may supplement this pathway. All membrane-localized enzymes are coloured dark green in the image. First, dihydroxyacetone phosphate (or glycerone phosphate) from glycolysis is used by the cytosolic enzyme glycerol-3-phosphate dehydrogenase [NAD(+)] to synthesize sn-glycerol 3-phosphate. Second, the mitochondrial outer membrane enzyme glycerol-3-phosphate acyltransferase esterifies an acyl-group to the sn-1 position of sn-glycerol 3-phosphate to form 1-acyl-sn-glycerol 3-phosphate (lysophosphatidic acid or LPA). Third, the enzyme 1-acyl-sn-glycerol-3-phosphate acyltransferase converts LPA into phosphatidic acid (PA or 1,2-diacyl-sn-glycerol 3-phosphate) by esterifying an acyl-group to the sn-2 position of the glycerol backbone. PA is then transferred to the inner mitochondrial membrane to continue cardiolipin synthesis. Fourth, magnesium-dependent phosphatidate cytidylyltransferase catalyzes the conversion of PA into CDP-diacylglycerol. Fifth, CDP-diacylglycerol--glycerol-3-phosphate 3-phosphatidyltransferase synthesizes phosphatidylglycerophosphate (PGP). Sixth, phosphatidylglycerophosphatase and protein-tyrosine phosphatase dephosphorylates PGP to form phosphatidylglycerol (PG). Last, cardiolipin synthase catalyzes the synthesis of cardiolipin by transferring a phosphatidyl group from a second CDP-diacylglycerol to PG. It requires a divalent metal cation cofactor.

References:
PMID 16678169, PMID 21173190, PMID 22409430, PMID 16460752, PMID 24549054, PMID 7772607, PMID 14702039, PMID 17974005